One subsystem of mergedModel (LewisLabUCSD/celegans_reconciliation), a genome-scale metabolic model of Caenorhabditis elegans: 442 reactions and 16 genes (part 1 of 2).

- Hexadecanoate (n-C16:0) [extracellular space] <-> Hexadecanoate (n-C16:0) [cytosol]. Hexadecanoate (n-C16:0) transport, encoded by ND. GENE_LIST:
Equation: hdca[e] = hdca[c]
- Maltose [extracellular space] <-> Maltose [cytosol]. Maltose transport, encoded by ND. GENE_LIST:
Equation: malt[e] = malt[c]
- Adenine [extracellular space] <-> Adenine [cytosol]. Adenine transport, encoded by ND. GENE_LIST:
Equation: ade[e] = ade[c]
- Adenine [cytosol] <-> Adenine [mitochondrion]. Adenine transport, encoded by ND. GENE_LIST:
Equation: ade[c] = ade[m]
- D-Galactose [extracellular space] <-> D-Galactose [cytosol]. D-Galactose transport, encoded by ND. GENE_LIST:
Equation: gal[e] = gal[c]
- Thymidine [extracellular space] -> Thymidine [cytosol]. Thymidine transport, encoded by ND. GENE_LIST:
Equation: thymd[e] = thymd[c]
- Thymidine [cytosol] <-> Thymidine [mitochondrion]. Thymidine transport, encoded by ND. GENE_LIST:
Equation: thymd[c] = thymd[m]
- 3 Sodium [extracellular space] + Selenate [extracellular space] <-> 3 Sodium [cytosol] + Selenate [cytosol]. Sodium and Selenate transport, encoded by ND. GENE_LIST:
Equation: (3.0) na1[e] + sel[e] = (3.0) na1[c] + sel[c]
- arachidonic acid [extracellular space] <-> arachidonic acid [cytosol]. arachidonic acid transport, encoded by ND. GENE_LIST:
Equation: arachd[e] = arachd[c]
- Sphingosine 1-phosphate [cytosol] <-> Sphingosine 1-phosphate [extracellular space]. Sphingosine 1-phosphate transport, encoded by ND. GENE_LIST:
Equation: sphs1p[c] = sphs1p[e]
- octadecanoate (n-C18:0) [extracellular space] <-> octadecanoate (n-C18:0) [cytosol]. octadecanoate (n-C18:0) transport, encoded by ND. GENE_LIST:
Equation: ocdca[e] = ocdca[c]
- D-Glucosamine [extracellular space] <-> D-Glucosamine [cytosol]. D-Glucosamine transport, encoded by ND. GENE_LIST:
Equation: gam[e] = gam[c]
- 3-mercaptolactate-cysteine disulfide [cytosol] -> 3-mercaptolactate-cysteine disulfide [extracellular space]. 3-mercaptolactate-cysteine disulfide transport, encoded by ND. GENE_LIST:
Equation: mercplaccys[c] = mercplaccys[e]
- all-trans-retinol [extracellular space] -> all-trans-retinol [cytosol]. Retinol transport, encoded by ND. GENE_LIST:
Equation: retinol[e] = retinol[c]
- linoleic acid (all cis C18:2) n-6 [extracellular space] <-> linoleic acid (all cis C18:2) n-6 [cytosol]. linoleic acid (all cis C18:2) n-6 transport, encoded by ND. GENE_LIST:
Equation: lnlc[e] = lnlc[c]
- Hydrogen peroxide [extracellular space] <-> Hydrogen peroxide [cytosol]. Hydrogen peroxide transport, encoded by ND. GENE_LIST:
Equation: h2o2[e] = h2o2[c]
- L-isoleucine [extracellular space] <-> L-isoleucine [cytosol]. L-Isoleucine transport, encoded by ND. GENE_LIST:
Equation: ile-L[e] = ile-L[c]
- L-isoleucine [cytosol] <-> L-isoleucine [mitochondrion]. L-Isoleucine transport, encoded by ND. GENE_LIST:
Equation: ile-L[c] = ile-L[m]
- myo-Inositol [extracellular space] <-> myo-Inositol [cytosol]. myo-Inositol transport, encoded by ND. GENE_LIST:
Equation: inost[e] = inost[c]
- D-Ribose [extracellular space] <-> D-ribose [cytosol]. D-Ribose transport, encoded by ND. GENE_LIST:
Equation: rib-D[e] = rib-D[c]
- Dopamine [extracellular space] <-> Dopamine [cytosol]. Dopamine transport, encoded by ND. GENE_LIST:
Equation: dopa[e] = dopa[c]
- H2O [cytosol] + ATP [cytosol] + androsterone glucuronide [cytosol] -> Phosphate [cytosol] + H+ [cytosol] + ADP [cytosol] + androsterone glucuronide [extracellular space]. androsterone glucuronide transport, encoded by ND. GENE_LIST:
Equation: andrstrnglc[c] + atp[c] + h2o[c] = adp[c] + andrstrnglc[e] + h[c] + pi[c]
- Serotonin [extracellular space] <-> Serotonin [cytosol]. Serotonin transport, encoded by ND. GENE_LIST:
Equation: srtn[e] = srtn[c]
- 3-Methylimidazoleacetic acid [cytosol] <-> 3-Methylimidazoleacetic acid [extracellular space]. 3-Methylimidazoleacetic acid transport, encoded by ND. GENE_LIST:
Equation: 3mlda[c] = 3mlda[e]
- 2 Sodium [extracellular space] + Taurine [extracellular space] <-> 2 Sodium [cytosol] + Taurine [cytosol]. Taurine and Sodium transport, encoded by ND. GENE_LIST:
Equation: (2.0) na1[e] + taur[e] = (2.0) na1[c] + taur[c]
- D-Mannose [extracellular space] <-> D-Mannose [cytosol]. D-Mannose transport, encoded by ND. GENE_LIST:
Equation: man[e] = man[c]
- Pyridoxine [extracellular space] <-> Pyridoxine [cytosol]. Pyridoxine transport, encoded by ND. GENE_LIST:
Equation: pydxn[e] = pydxn[c]
- H2O [cytosol] + ATP [cytosol] + Riboflavin [extracellular space] -> Phosphate [cytosol] + H+ [cytosol] + ADP [cytosol] + Riboflavin [cytosol]. Riboflavin transport, encoded by ND. GENE_LIST:
Equation: atp[c] + h2o[c] + ribflv[e] = adp[c] + h[c] + pi[c] + ribflv[c]
- Riboflavin [cytosol] <-> Riboflavin [mitochondrion]. Riboflavin transport, encoded by ND. GENE_LIST:
Equation: ribflv[c] = ribflv[m]
- retinoyl glucuronide [cytosol] -> retinoyl glucuronide [extracellular space]. retinoyl glucuronide transport, encoded by ND. GENE_LIST:
Equation: retnglc[c] = retnglc[e]
- Urea [extracellular space] <-> Urea [cytosol]. Urea transport, encoded by ND. GENE_LIST:
Equation: urea[e] = urea[c]
- Deoxyinosine [extracellular space] <-> Deoxyinosine [cytosol]. Deoxyinosine transport, encoded by ND. GENE_LIST:
Equation: din[e] = din[c]
- Androsterone [extracellular space] <-> Androsterone [cytosol]. Androsterone transport, encoded by ND. GENE_LIST:
Equation: andrstrn[e] = andrstrn[c]
- Pyridoxal [extracellular space] <-> Pyridoxal [cytosol]. Pyridoxal transport, encoded by ND. GENE_LIST:
Equation: pydx[e] = pydx[c]
- Uridine [extracellular space] <-> Uridine [cytosol]. Uridine transport, encoded by ND. GENE_LIST:
Equation: uri[e] = uri[c]
- Uridine [cytosol] <-> Uridine [mitochondrion]. Uridine transport, encoded by ND. GENE_LIST:
Equation: uri[c] = uri[m]
- ceramide 1-phosphate [cytosol] <-> ceramide 1-phosphate [extracellular space]. Ceramide 1-phosphate transport, encoded by ND. GENE_LIST:
Equation: crmp[c] = crmp[e]
- Histamine [extracellular space] <-> Histamine [cytosol]. Histamine transport, encoded by ND. GENE_LIST:
Equation: hista[e] = hista[c]
- Prostaglandin E2 [extracellular space] <-> prostaglandin E2 [cytosol]. Prostaglandin E2 transport, encoded by ND. GENE_LIST:
Equation: prostge2[e] = prostge2[c]
- Deoxycytidine [extracellular space] <-> Deoxycytidine [cytosol]. Deoxycytidine transport, encoded by ND. GENE_LIST:
Equation: dcyt[e] = dcyt[c]
- Ammonium [cytosol] <-> Ammonium [extracellular space]. Ammonium transport, encoded by ND. GENE_LIST:
Equation: nh4[c] = nh4[e]
- Sulfate [extracellular space] + 2 Sodium [extracellular space] <-> Sulfate [cytosol] + 2 Sodium [cytosol]. Sodium and Sulfate transport, encoded by ND. GENE_LIST:
Equation: (2.0) na1[e] + so4[e] = (2.0) na1[c] + so4[c]
- Sulfate [extracellular space] + 3 Sodium [extracellular space] <-> Sulfate [cytosol] + 3 Sodium [cytosol]. Sodium and Sulfate transport, encoded by ND. GENE_LIST:
Equation: (3.0) na1[e] + so4[e] = (3.0) na1[c] + so4[c]
- Sulfate [mitochondrion] + Fumarate [cytosol] <-> Sulfate [cytosol] + Fumarate [mitochondrion]. Fumarate and Sulfate transport, encoded by ND. GENE_LIST:
Equation: fum[c] + so4[m] = fum[m] + so4[c]
- Thiosulfate [mitochondrion] + Fumarate [cytosol] <-> Thiosulfate [cytosol] + Fumarate [mitochondrion]. Thiosulfate and Fumarate transport, encoded by ND. GENE_LIST:
Equation: fum[c] + tsul[m] = fum[m] + tsul[c]
- Sulfite [mitochondrion] + Fumarate [cytosol] <-> Sulfite [cytosol] + Fumarate [mitochondrion]. Sulfite and Fumarate transport, encoded by ND. GENE_LIST:
Equation: fum[c] + so3[m] = fum[m] + so3[c]
- Phosphate [mitochondrion] + Fumarate [cytosol] <-> Phosphate [cytosol] + Fumarate [mitochondrion]. Phosphate and Fumarate transport, encoded by ND. GENE_LIST:
Equation: fum[c] + pi[m] = fum[m] + pi[c]
- Succinate [cytosol] + Fumarate [mitochondrion] -> Succinate [mitochondrion] + Fumarate [cytosol]. Succinate and Fumarate transport, encoded by ND. GENE_LIST:
Equation: fum[m] + succ[c] = fum[c] + succ[m]
- Fumarate [extracellular space] <-> Fumarate [cytosol]. Fumarate transport, encoded by ND. GENE_LIST:
Equation: fum[e] = fum[c]
- FADH2 [mitochondrion] + Fumarate [cytosol] -> FAD [mitochondrion] + Succinate [cytosol]. Mixed transport, encoded by ND. GENE_LIST:
Equation: fadh2[m] + fum[c] = fad[m] + succ[c]
- Succinate [extracellular space] <-> Succinate [cytosol]. Succinate transport, encoded by ND. GENE_LIST:
Equation: succ[e] = succ[c]
- Phosphate [mitochondrion] + Succinate [cytosol] <-> Phosphate [cytosol] + Succinate [mitochondrion]. Succinate and Phosphate transport, encoded by ND. GENE_LIST:
Equation: pi[m] + succ[c] = pi[c] + succ[m]
- Succinate [mitochondrion] + (S)-malate [cytosol] <-> Succinate [cytosol] + (S)-malate [mitochondrion]. Succinate and L-Malate transport, encoded by ND. GENE_LIST:
Equation: mal-L[c] + succ[m] = mal-L[m] + succ[c]
- 2-Oxoglutarate [mitochondrion] + (S)-malate [cytosol] <-> 2-Oxoglutarate [cytosol] + (S)-malate [mitochondrion]. 2-Oxoglutarate and L-Malate transport, encoded by ND. GENE_LIST:
Equation: akg[m] + mal-L[c] = akg[c] + mal-L[m]
- 2-Oxoglutarate [extracellular space] <-> 2-Oxoglutarate [cytosol]. 2-Oxoglutarate transport, encoded by ND. GENE_LIST:
Equation: akg[e] = akg[c]
- 2-Oxoglutarate [mitochondrion] + 2-Oxoadipate [cytosol] <-> 2-Oxoglutarate [cytosol] + 2-Oxoadipate [mitochondrion]. 2-oxoadipate shuttle (cytosol/mitochondria), encoded by ND. GENE_LIST:
Equation: 2oxoadp[c] + akg[m] = 2oxoadp[m] + akg[c]
- 2-Oxoadipate [mitochondrion] -> 2-Oxoadipate [cytosol]. 2-Oxoadipate transport, encoded by ND. GENE_LIST:
Equation: 2oxoadp[m] = 2oxoadp[c]
- Sulfate [mitochondrion] + (S)-malate [cytosol] <-> Sulfate [cytosol] + (S)-malate [mitochondrion]. L-Malate and Sulfate transport, encoded by ND. GENE_LIST:
Equation: mal-L[c] + so4[m] = mal-L[m] + so4[c]
- Thiosulfate [mitochondrion] + (S)-malate [cytosol] <-> Thiosulfate [cytosol] + (S)-malate [mitochondrion]. Thiosulfate and L-Malate transport, encoded by ND. GENE_LIST:
Equation: mal-L[c] + tsul[m] = mal-L[m] + tsul[c]
- Sulfite [mitochondrion] + (S)-malate [cytosol] <-> Sulfite [cytosol] + (S)-malate [mitochondrion]. Sulfite and L-Malate transport, encoded by ND. GENE_LIST:
Equation: mal-L[c] + so3[m] = mal-L[m] + so3[c]
- Phosphate [mitochondrion] + (S)-malate [cytosol] <-> Phosphate [cytosol] + (S)-malate [mitochondrion]. Phosphate and L-Malate transport, encoded by ND. GENE_LIST:
Equation: mal-L[c] + pi[m] = mal-L[m] + pi[c]
- Citrate [cytosol] + (S)-malate [mitochondrion] <-> Citrate [mitochondrion] + (S)-malate [cytosol]. L-Malate and Citrate transport, encoded by ND. GENE_LIST:
Equation: cit[c] + mal-L[m] = cit[m] + mal-L[c]
- Citrate [cytosol] + Isocitrate [mitochondrion] <-> Citrate [mitochondrion] + Isocitrate [cytosol]. Isocitrate and Citrate transport, encoded by ND. GENE_LIST:
Equation: cit[c] + icit[m] = cit[m] + icit[c]
- Citrate [cytosol] + Phosphoenolpyruvate [mitochondrion] <-> Citrate [mitochondrion] + Phosphoenolpyruvate [cytosol]. Phosphoenolpyruvate and Citrate transport, encoded by ND. GENE_LIST:
Equation: cit[c] + pep[m] = cit[m] + pep[c]
- L-Malate [extracellular space] <-> (S)-malate [cytosol]. L-Malate transport, encoded by ND. GENE_LIST:
Equation: mal-L[e] = mal-L[c]
- 3 Sodium [extracellular space] + Thiosulfate [extracellular space] <-> Thiosulfate [cytosol] + 3 Sodium [cytosol]. Thiosulfate and Sodium transport, encoded by ND. GENE_LIST:
Equation: (3.0) na1[e] + tsul[e] = (3.0) na1[c] + tsul[c]
- Fe2+ [extracellular space] -> Fe2+ [cytosol]. Fe2+ transport, encoded by ND. GENE_LIST:
Equation: fe2[e] = fe2[c]
- Fe2+ [cytosol] -> Fe2+ [mitochondrion]. Fe2+ transport, encoded by ND. GENE_LIST:
Equation: fe2[c] = fe2[m]
- Hydrogen cyanide [extracellular space] <-> Hydrogen cyanide [cytosol]. Hydrogen cyanide transport, encoded by ND. GENE_LIST:
Equation: cyan[e] = cyan[c]
- Hydrogen cyanide [cytosol] <-> Hydrogen cyanide [mitochondrion]. Hydrogen cyanide transport, encoded by ND. GENE_LIST:
Equation: cyan[c] = cyan[m]
- L-valine [extracellular space] <-> L-valine [cytosol]. L-Valine transport, encoded by ND. GENE_LIST:
Equation: val-L[e] = val-L[c]
- L-valine [cytosol] <-> L-valine [mitochondrion]. L-Valine transport, encoded by ND. GENE_LIST:
Equation: val-L[c] = val-L[m]
- H2O [cytosol] + ATP [cytosol] + Phosphatidylethanolamine (bacteria) [extracellular space] -> Phosphate [cytosol] + H+ [cytosol] + ADP [cytosol] + Phosphatidylethanolamine (bacteria) [cytosol]. Phosphatidylethanolamine (bacteria) transport, encoded by ND. GENE_LIST:
Equation: atp[c] + h2o[c] + pe_BAC[e] = adp[c] + h[c] + pe_BAC[c] + pi[c]
- Phosphatidylethanolamine (bacteria) [cytosol] <-> Phosphatidylethanolamine (bacteria) [mitochondrion]. Phosphatidylethanolamine (bacteria) transport, encoded by ND. GENE_LIST:
Equation: pe_BAC[c] = pe_BAC[m]
- Uracil [extracellular space] <-> Uracil [cytosol]. Uracil transport, encoded by ND. GENE_LIST:
Equation: ura[e] = ura[c]
- Thymine [extracellular space] <-> Thymine [cytosol]. Thymine transport, encoded by ND. GENE_LIST:
Equation: thym[e] = thym[c]
- L-tyrosine [extracellular space] <-> L-tyrosine [cytosol]. L-Tyrosine transport, encoded by ND. GENE_LIST:
Equation: tyr-L[e] = tyr-L[c]
- L-tyrosine [cytosol] <-> L-tyrosine [mitochondrion]. L-Tyrosine transport, encoded by ND. GENE_LIST:
Equation: tyr-L[c] = tyr-L[m]
- L-leucine [extracellular space] <-> L-leucine [cytosol]. L-Leucine transport, encoded by ND. GENE_LIST:
Equation: leu-L[e] = leu-L[c]
- L-leucine [cytosol] <-> L-leucine [mitochondrion]. L-Leucine transport, encoded by ND. GENE_LIST:
Equation: leu-L[c] = leu-L[m]
- 5-Methyltetrahydrofolate [extracellular space] <-> 5-Methyltetrahydrofolate [cytosol]. 5-Methyltetrahydrofolate transport, encoded by ND. GENE_LIST:
Equation: 5mthf[e] = 5mthf[c]
- 5-Methyltetrahydrofolate [cytosol] <-> 5-Methyltetrahydrofolate [mitochondrion]. 5-Methyltetrahydrofolate transport, encoded by ND. GENE_LIST:
Equation: 5mthf[c] = 5mthf[m]
- L-tryptophan [extracellular space] <-> L-tryptophan [cytosol]. L-Tryptophan transport, encoded by ND. GENE_LIST:
Equation: trp-L[e] = trp-L[c]
- L-tryptophan [cytosol] <-> L-Tryptophan [mitochondrion]. L-Tryptophan transport, encoded by ND. GENE_LIST:
Equation: trp-L[c] = trp-L[m]
- Hypoxanthine [extracellular space] <-> Hypoxanthine [cytosol]. Hypoxanthine transport, encoded by ND. GENE_LIST:
Equation: hxan[e] = hxan[c]
- Cys-Gly [extracellular space] -> Cys-Gly [cytosol]. Cys-Gly transport, encoded by ND. GENE_LIST:
Equation: cgly[e] = cgly[c]
- glycocholate [extracellular space] <-> glycocholate [cytosol]. glycocholate transport, encoded by ND. GENE_LIST:
Equation: gchola[e] = gchola[c]
- 3,4-Dihydroxyphenylethyleneglycol [cytosol] <-> 3,4-Dihydroxyphenylethyleneglycol [extracellular space]. 3,4-Dihydroxyphenylethyleneglycol transport, encoded by ND. GENE_LIST:
Equation: 34dhoxpeg[c] = 34dhoxpeg[e]
- Deoxyuridine [extracellular space] <-> Deoxyuridine [cytosol]. Deoxyuridine transport, encoded by ND. GENE_LIST:
Equation: duri[e] = duri[c]
- H2O [cytosol] + 1-Methylnicotinamide [cytosol] + ATP [cytosol] -> Phosphate [cytosol] + H+ [cytosol] + ADP [cytosol] + 1-Methylnicotinamide [extracellular space]. 1-Methylnicotinamide transport, encoded by ND. GENE_LIST:
Equation: 1mncam[c] + atp[c] + h2o[c] = 1mncam[e] + adp[c] + h[c] + pi[c]
- Vaccenic acid [extracellular space] <-> Vaccenic acid [cytosol]. Vaccenic acid transport, encoded by ND. GENE_LIST:
Equation: vacc[e] = vacc[c]
- sphingosylphosphorylcholine [cytosol] <-> sphingosylphosphorylcholine [extracellular space]. sphingosylphosphorylcholine  transport, encoded by ND. GENE_LIST:
Equation: spc[c] = spc[e]
- 3 Acetylcholine [cytosol] + 2 H2O [cytosol] + 2 ATP [cytosol] -> 2 Phosphate [cytosol] + 2 H+ [cytosol] + 2 ADP [cytosol] + 3 Acetylcholine [extracellular space]. Acetylcholine transport, encoded by ND. GENE_LIST:
Equation: (3.0) ach[c] + (2.0) atp[c] + (2.0) h2o[c] = (3.0) ach[e] + (2.0) adp[c] + (2.0) h[c] + (2.0) pi[c]
- Dehydroascorbate [extracellular space] <-> Dehydroascorbate [cytosol]. Dehydroascorbate transport, encoded by ND. GENE_LIST:
Equation: dhdascb[e] = dhdascb[c]
- Methanol [extracellular space] <-> Methanol [cytosol]. Methanol transport, encoded by ND. GENE_LIST:
Equation: meoh[e] = meoh[c]
- 2 H2O [cytosol] + 3 5-Hydroxy-L-tryptophan [cytosol] + 2 ATP [cytosol] -> 2 Phosphate [cytosol] + 2 H+ [cytosol] + 2 ADP [cytosol] + 3 5-Hydroxy-L-tryptophan [extracellular space]. 5-Hydroxy-L-tryptophan transport, encoded by ND. GENE_LIST:
Equation: (3.0) 5htrp[c] + (2.0) atp[c] + (2.0) h2o[c] = (3.0) 5htrp[e] + (2.0) adp[c] + (2.0) h[c] + (2.0) pi[c]
- H2O [cytosol] + ATP [cytosol] + 3,5-Cyclic GMP [cytosol] -> Phosphate [cytosol] + H+ [cytosol] + ADP [cytosol] + 3,5-Cyclic GMP [extracellular space]. 3',5'-Cyclic GMP transport, encoded by ND. GENE_LIST:
Equation: 35cgmp[c] + atp[c] + h2o[c] = 35cgmp[e] + adp[c] + h[c] + pi[c]
- Inosine [extracellular space] <-> Inosine [cytosol]. Inosine transport, encoded by ND. GENE_LIST:
Equation: ins[e] = ins[c]
- Inosine [cytosol] <-> Inosine [mitochondrion]. Inosine transport, encoded by ND. GENE_LIST:
Equation: ins[c] = ins[m]
- 5alpha-Dihydrotestosterone [extracellular space] <-> 5alpha-Dihydrotestosterone [cytosol]. 5alpha-Dihydrotestosterone transport, encoded by ND. GENE_LIST:
Equation: 5adtststerone[e] = 5adtststerone[c]
- Sphinganine 1-phosphate [cytosol] <-> Sphinganine 1-phosphate [extracellular space]. Sphinganine 1-phosphate transport, encoded by ND. GENE_LIST:
Equation: sph1p[c] = sph1p[e]
- 7-alpha,25-Dihydroxycholesterol [cytosol] <-> 7-alpha,25-Dihydroxycholesterol [extracellular space]. 7-alpha,25-Dihydroxycholesterol transport, encoded by ND. GENE_LIST:
Equation: xoltri25[c] = xoltri25[e]
- D-3-Amino-isobutanoate [cytosol] -> D-3-Amino-isobutanoate [extracellular space]. D-3-Amino-isobutanoate transport, encoded by ND. GENE_LIST:
Equation: 3aib-D[c] = 3aib-D[e]
- Guanine [extracellular space] <-> Guanine [cytosol]. Guanine transport, encoded by ND. GENE_LIST:
Equation: gua[e] = gua[c]
- Guanine [cytosol] <-> Guanine [mitochondrion]. Guanine transport, encoded by ND. GENE_LIST:
Equation: gua[c] = gua[m]
- 5,6,7,8-Tetrahydrofolate [extracellular space] + hydroxide ion [cytosol] <-> 5,6,7,8-Tetrahydrofolate [cytosol] + hydroxide ion [extracellular space]. 5,6,7,8-Tetrahydrofolate and hydroxide ion transport, encoded by ND. GENE_LIST:
Equation: oh1[c] + thf[e] = oh1[e] + thf[c]
- 5-Formyltetrahydrofolate [extracellular space] + hydroxide ion [cytosol] <-> 5-Formyltetrahydrofolate [cytosol] + hydroxide ion [extracellular space]. 5-Formyltetrahydrofolate and hydroxide ion transport, encoded by ND. GENE_LIST:
Equation: 5fthf[e] + oh1[c] = 5fthf[c] + oh1[e]
- hydroxide ion [cytosol] <-> hydroxide ion [extracellular space]. hydroxide transport, encoded by NA. GENE_LIST:
Equation: oh1[c] = oh1[e]
- 5,6,7,8-Tetrahydrofolate [cytosol] <-> 5,6,7,8-Tetrahydrofolate [mitochondrion]. 5,6,7,8-Tetrahydrofolate transport, encoded by ND. GENE_LIST:
Equation: thf[c] = thf[m]
- Superoxide anion [cytosol] <-> Superoxide anion [extracellular space]. Superoxide anion transport, encoded by ND. GENE_LIST:
Equation: o2s[c] = o2s[e]
- 2-Hydroxybutyrate [extracellular space] <-> 2-Hydroxybutyrate [cytosol]. 2-Hydroxybutyrate transport, encoded by ND. GENE_LIST:
Equation: 2hb[e] = 2hb[c]
- D-Fructose [extracellular space] <-> D-Fructose [cytosol]. D-Fructose transport, encoded by ND. GENE_LIST:
Equation: fru[e] = fru[c]
- Methylglyoxal [cytosol] -> Methylglyoxal [extracellular space]. Methylglyoxal transport, encoded by ND. GENE_LIST:
Equation: mthgxl[c] = mthgxl[e]
- Sodium [extracellular space] <-> Sodium [cytosol]. Sodium transport, encoded by ND. GENE_LIST:
Equation: na1[e] = na1[c]
- (S)-3-Hydroxybutanoate [extracellular space] <-> (S)-3-Hydroxybutanoate [cytosol]. (S)-3-Hydroxybutanoate transport, encoded by ND. GENE_LIST:
Equation: S3hb[e] = S3hb[c]
- (S)-3-Hydroxybutanoate [cytosol] <-> (S)-3-Hydroxybutanoate [mitochondrion]. (S)-3-Hydroxybutanoate transport, encoded by ND. GENE_LIST:
Equation: S3hb[c] = S3hb[m]
- Pyruvate [extracellular space] <-> Pyruvate [cytosol]. Pyruvate transport, encoded by ND. GENE_LIST:
Equation: pyr[e] = pyr[c]
- Pyruvate [cytosol] <-> Pyruvate [mitochondrion]. Pyruvate transport, encoded by ND. GENE_LIST:
Equation: pyr[c] = pyr[m]
- Nicotinate [extracellular space] -> Nicotinate [cytosol]. Nicotinate transport, encoded by ND. GENE_LIST:
Equation: nac[e] = nac[c]
- L-Ascorbate [extracellular space] <-> L-Ascorbate [cytosol]. L-Ascorbate transport, encoded by ND. GENE_LIST:
Equation: ascb-L[e] = ascb-L[c]
- H2O [cytosol] + 3 Beta-alanine [cytosol] + ATP [cytosol] -> Phosphate [cytosol] + H+ [cytosol] + ADP [cytosol] + 3 beta-Alanine [extracellular space]. beta-Alanine transport, encoded by ND. GENE_LIST:
Equation: (3.0) ala-B[c] + atp[c] + h2o[c] = adp[c] + (3.0) ala-B[e] + h[c] + pi[c]
- H2O [cytosol] + ATP [cytosol] + Phosphatidylserine (bacteria) [extracellular space] -> Phosphate [cytosol] + H+ [cytosol] + ADP [cytosol] + Phosphatidylserine (bacteria) [cytosol]. Phosphatidylserine (bacteria) transport, encoded by ND. GENE_LIST:
Equation: atp[c] + h2o[c] + ps_BAC[e] = adp[c] + h[c] + pi[c] + ps_BAC[c]
- H2O [cytosol] + ATP [cytosol] + Phosphatidylserine (bacteria) [cytosol] -> Phosphate [cytosol] + H+ [cytosol] + ADP [cytosol] + Phosphatidylserine (bacteria) [mitochondrion]. Phosphatidylserine (bacteria) transport, encoded by ND. GENE_LIST:
Equation: atp[c] + h2o[c] + ps_BAC[c] = adp[c] + h[c] + pi[c] + ps_BAC[m]
- Phosphatidylserine (bacteria) [cytosol] <-> Phosphatidylserine (bacteria) [mitochondrion]. Phosphatidylserine (bacteria) transport, encoded by ND. GENE_LIST:
Equation: ps_BAC[c] = ps_BAC[m]
- Acetoacetate [extracellular space] <-> Acetoacetate [cytosol]. Acetoacetate transport, encoded by ND. GENE_LIST:
Equation: acac[e] = acac[c]
- Acetoacetate [cytosol] <-> Acetoacetate [mitochondrion]. Acetoacetate transport, encoded by ND. GENE_LIST:
Equation: acac[c] = acac[m]
- 3,4-Dihydroxy-L-phenylalanine [extracellular space] <-> 3,4-Dihydroxy-L-phenylalanine [cytosol]. 3,4-Dihydroxy-L-phenylalanine transport, encoded by ND. GENE_LIST:
Equation: 34dhphe[e] = 34dhphe[c]
- 4-Hydroxyphenylacetate [cytosol] <-> 4-Hydroxyphenylacetate [extracellular space]. 4-Hydroxyphenylacetate transport, encoded by ND. GENE_LIST:
Equation: 4hphac[c] = 4hphac[e]
- Pyridoxamine [extracellular space] <-> Pyridoxamine [cytosol]. Pyridoxamine transport, encoded by ND. GENE_LIST:
Equation: pydam[e] = pydam[c]
- D-Lactate [extracellular space] <-> D-lactate [cytosol]. D-Lactate transport, encoded by ND. GENE_LIST:
Equation: lac-D[e] = lac-D[c]
- D-lactate [cytosol] <-> D-lactate [mitochondrion]. D-Lactate transport, encoded by ND. GENE_LIST:
Equation: lac-D[c] = lac-D[m]
- L-methionine [extracellular space] <-> L-methionine [cytosol]. L-Methionine transport, encoded by ND. GENE_LIST:
Equation: met-L[e] = met-L[c]
- L-methionine [mitochondrion] <-> L-methionine [cytosol]. L-Methionine transport, encoded by ND. GENE_LIST:
Equation: met-L[m] = met-L[c]
- 4-Aminobutanoate [extracellular space] <-> 4-Aminobutanoate [cytosol]. 4-Aminobutanoate transport, encoded by ND. GENE_LIST:
Equation: 4abut[e] = 4abut[c]
- 4-Aminobutanoate [cytosol] <-> 4-Aminobutanoate [mitochondrion]. 4-Aminobutanoate transport, encoded by ND. GENE_LIST:
Equation: 4abut[c] = 4abut[m]
- Retinoate [cytosol] <-> Retinoate [extracellular space]. Retinoate transport, encoded by ND. GENE_LIST:
Equation: retn[c] = retn[e]
- Urate [cytosol] -> Urate [extracellular space]. Urate transport, encoded by ND. GENE_LIST:
Equation: urate[c] = urate[e]
- Deoxyadenosine [extracellular space] <-> 2-deoxyadenosine [cytosol]. Deoxyadenosine transport, encoded by ND. GENE_LIST:
Equation: dad-2[e] = dad-2[c]
- L-cysteine [extracellular space] <-> L-cysteine [cytosol]. L-Cysteine transport, encoded by ND. GENE_LIST:
Equation: cys-L[e] = cys-L[c]
- L-cysteine [cytosol] -> L-cysteine [mitochondrion]. cysteine transport to mitochondria, encoded by ND. GENE_LIST:
Equation: cys-L[c] = cys-L[m]
- ADPribose [extracellular space] -> ADPribose [cytosol]. ADPribose transport, encoded by ND. GENE_LIST:
Equation: adprib[e] = adprib[c]
- H2O [cytosol] + ATP [cytosol] + cAMP [cytosol] -> Phosphate [cytosol] + H+ [cytosol] + ADP [cytosol] + cAMP [extracellular space]. cAMP transport, encoded by ND. GENE_LIST:
Equation: atp[c] + camp[c] + h2o[c] = adp[c] + camp[e] + h[c] + pi[c]
- Deoxyribose [extracellular space] <-> Deoxyribose [cytosol]. Deoxyribose transport, encoded by ND. GENE_LIST:
Equation: drib[e] = drib[c]
- 2 Sodium [extracellular space] + Glycine betaine [extracellular space] <-> 2 Sodium [cytosol] + Glycine betaine [cytosol]. Glycine betaine and Sodium transport, encoded by ND. GENE_LIST:
Equation: glyb[e] + (2.0) na1[e] = glyb[c] + (2.0) na1[c]
- Glycine betaine [mitochondrion] <-> Glycine betaine [cytosol]. Glycine betaine transport, encoded by ND. GENE_LIST:
Equation: glyb[m] = glyb[c]
- Choline [extracellular space] <-> Choline [cytosol]. Choline transport, encoded by ND. GENE_LIST:
Equation: chol[e] = chol[c]
- Choline [cytosol] <-> Choline [mitochondrion]. Choline transport, encoded by ND. GENE_LIST:
Equation: chol[c] = chol[m]
- phenylalanine [extracellular space] <-> phenylalanine [cytosol]. L-Phenylalanine transport, encoded by ND. GENE_LIST:
Equation: phe-L[e] = phe-L[c]
- phenylalanine [mitochondrion] <-> phenylalanine [cytosol]. L-Phenylalanine transport, encoded by ND. GENE_LIST:
Equation: phe-L[m] = phe-L[c]
- Nicotinamide [extracellular space] -> Nicotinamide [cytosol]. Nicotinamide transport, encoded by ND. GENE_LIST:
Equation: ncam[e] = ncam[c]
- globoside [cytosol] <-> globoside [extracellular space]. globoside  transport, encoded by ND. GENE_LIST:
Equation: gbside[c] = gbside[e]
- Guanosine [extracellular space] <-> Guanosine [cytosol]. Guanosine transport, encoded by ND. GENE_LIST:
Equation: gsn[e] = gsn[c]
- Guanosine [cytosol] <-> Guanosine [mitochondrion]. Guanosine transport, encoded by ND. GENE_LIST:
Equation: gsn[c] = gsn[m]
- 7-alpha,27-Dihydroxycholesterol [cytosol] <-> 7-alpha,27-Dihydroxycholesterol [extracellular space]. 7-alpha,27-Dihydroxycholesterol transport, encoded by ND. GENE_LIST:
Equation: xoltri27[c] = xoltri27[e]
- Adenosine [extracellular space] <-> Adenosine [cytosol]. Adenosine transport, encoded by ND. GENE_LIST:
Equation: adn[e] = adn[c]
- Adenosine [cytosol] <-> Adenosine [mitochondrion]. Adenosine transport, encoded by ND. GENE_LIST:
Equation: adn[c] = adn[m]
- Norepinephrine [extracellular space] <-> Norepinephrine [cytosol]. Norepinephrine transport, encoded by ND. GENE_LIST:
Equation: nrpphr[e] = nrpphr[c]
- Cytidine [extracellular space] <-> Cytidine [cytosol]. Cytidine transport, encoded by ND. GENE_LIST:
Equation: cytd[e] = cytd[c]
- Cytidine [cytosol] <-> Cytidine [mitochondrion]. Cytidine transport, encoded by ND. GENE_LIST:
Equation: cytd[c] = cytd[m]
- Deoxyguanosine [extracellular space] <-> Deoxyguanosine [cytosol]. Deoxyguanosine transport, encoded by ND. GENE_LIST:
Equation: dgsn[e] = dgsn[c]
- Deoxyguanosine [cytosol] <-> Deoxyguanosine [mitochondrion]. Deoxyguanosine transport, encoded by ND. GENE_LIST:
Equation: dgsn[c] = dgsn[m]
- taurocholic acid [extracellular space] <-> taurocholic acid [cytosol]. taurocholic acid transport, encoded by ND. GENE_LIST:
Equation: tchola[e] = tchola[c]
- D-Alanine [extracellular space] <-> D-Alanine [cytosol]. D-Alanine transport, encoded by ND. GENE_LIST:
Equation: ala-D[e] = ala-D[c]
- Peptidyl-L-lysine [extracellular space] <-> Peptidyl-L-lysine [cytosol]. Peptidyl-L-lysine transport, encoded by ND. GENE_LIST:
Equation: peplys[e] = peplys[c]
- L-Aspartate [extracellular space] <-> L-Aspartate [cytosol]. L-Aspartate transport, encoded by ND. GENE_LIST:
Equation: asp-L[e] = asp-L[c]
- 3-Sulfino-L-alanine [mitochondrion] + L-Aspartate [cytosol] <-> 3-Sulfino-L-alanine [cytosol] + L-Aspartate [mitochondrion]. L-Aspartate and 3-Sulfino-L-alanine transport, encoded by ND. GENE_LIST:
Equation: 3sala[m] + asp-L[c] = 3sala[c] + asp-L[m]
- L-Aspartate [cytosol] <-> L-Aspartate [mitochondrion]. L-Aspartate transport, encoded by ND. GENE_LIST:
Equation: asp-L[c] = asp-L[m]
- L-glutamine [extracellular space] <-> L-glutamine [cytosol]. L-Glutamine transport, encoded by ND. GENE_LIST:
Equation: gln-L[e] = gln-L[c]
- L-glutamine [cytosol] -> L-glutamine [mitochondrion]. L-Glutamine transport, encoded by ND. GENE_LIST:
Equation: gln-L[c] = gln-L[m]
- D-Sorbitol [extracellular space] <-> D-Sorbitol [cytosol]. D-Sorbitol transport, encoded by ND. GENE_LIST:
Equation: sbt-D[e] = sbt-D[c]
- Sulfate [extracellular space] -> Sulfate [cytosol]. Sulfate transport, encoded by ND. GENE_LIST:
Equation: so4[e] = so4[c]
- Melibiose [extracellular space] -> Melibiose [cytosol]. Melibiose transport, encoded by ND. GENE_LIST:
Equation: melib[e] = melib[c]
- H2O [cytosol] + ATP [cytosol] -> Phosphate [cytosol] + H+ [extracellular space] + ADP [cytosol]. Mixed transport, encoded by ND. GENE_LIST:
Equation: atp[c] + h2o[c] = adp[c] + h[e] + pi[c]
- Adenosine 3,5-bisphosphate [extracellular space] <-> Adenosine 3,5-bisphosphate [cytosol]. Adenosine 3',5'-bisphosphate transport, encoded by ND. GENE_LIST:
Equation: pap[e] = pap[c]
- Adenosine 3,5-bisphosphate [cytosol] <-> Adenosine 3,5-bisphosphate [mitochondrion]. Adenosine 3',5'-bisphosphate transport, encoded by ND. GENE_LIST:
Equation: pap[c] = pap[m]
- L-serine [extracellular space] <-> L-serine [cytosol]. L-Serine transport, encoded by ND. GENE_LIST:
Equation: ser-L[e] = ser-L[c]
- L-serine [cytosol] <-> L-serine [mitochondrion]. L-Serine transport, encoded by ND. GENE_LIST:
Equation: ser-L[c] = ser-L[m]
- Oxidized glutathione [extracellular space] -> Oxidized glutathione [cytosol]. Oxidized glutathione transport, encoded by ND. GENE_LIST:
Equation: gthox[e] = gthox[c]
- S-Adenosyl-L-methionine [extracellular space] -> S-Adenosyl-L-methionine [cytosol]. S-Adenosyl-L-methionine transport, encoded by ND. GENE_LIST:
Equation: amet[e] = amet[c]
- S-Adenosyl-L-methionine [cytosol] <-> S-Adenosyl-L-methionine [mitochondrion]. S-Adenosyl-L-methionine transport, encoded by ND. GENE_LIST:
Equation: amet[c] = amet[m]
- Peptide [extracellular space] -> Peptide [cytosol]. Peptide transport, encoded by ND. GENE_LIST:
Equation: pepd[e] = pepd[c]
- Citrate [extracellular space] <-> Citrate [cytosol]. Citrate transport, encoded by ND. GENE_LIST:
Equation: cit[e] = cit[c]
- Sucrose [extracellular space] -> Sucrose [cytosol]. Sucrose transport, encoded by ND. GENE_LIST:
Equation: sucr[e] = sucr[c]
- dTTP [extracellular space] <-> dTTP [cytosol]. dTTP transport, encoded by ND. GENE_LIST:
Equation: dttp[e] = dttp[c]
- ATP [mitochondrion] + dTTP [cytosol] -> ATP [cytosol] + dTTP [mitochondrion]. dTTP and ATP transport, encoded by ND. GENE_LIST:
Equation: atp[m] + dttp[c] = atp[c] + dttp[m]
- ADP [mitochondrion] + dTTP [cytosol] -> ADP [cytosol] + dTTP [mitochondrion]. dTTP and ADP transport, encoded by ND. GENE_LIST:
Equation: adp[m] + dttp[c] = adp[c] + dttp[m]
- dGDP [mitochondrion] + dTTP [cytosol] -> dGDP [cytosol] + dTTP [mitochondrion]. dTTP and dGDP transport, encoded by ND. GENE_LIST:
Equation: dgdp[m] + dttp[c] = dgdp[c] + dttp[m]
- dGDP [cytosol] + dADP [mitochondrion] -> dGDP [mitochondrion] + dADP [cytosol]. dGDP and dADP transport, encoded by ND. GENE_LIST:
Equation: dadp[m] + dgdp[c] = dadp[c] + dgdp[m]
- ATP [mitochondrion] + dADP [cytosol] -> ATP [cytosol] + dADP [mitochondrion]. dADP and ATP transport, encoded by ND. GENE_LIST:
Equation: atp[m] + dadp[c] = atp[c] + dadp[m]
- dADP [mitochondrion] + dUTP [cytosol] -> dADP [cytosol] + dUTP [mitochondrion]. dUTP and dADP transport, encoded by ND. GENE_LIST:
Equation: dadp[m] + dutp[c] = dadp[c] + dutp[m]
- dADP [cytosol] + dTDP [mitochondrion] -> dADP [mitochondrion] + dTDP [cytosol]. dTDP and dADP transport, encoded by ND. GENE_LIST:
Equation: dadp[c] + dtdp[m] = dadp[m] + dtdp[c]
- dADP [mitochondrion] + dCDP [cytosol] -> dADP [cytosol] + dCDP [mitochondrion]. dADP and dCDP transport, encoded by ND. GENE_LIST:
Equation: dadp[m] + dcdp[c] = dadp[c] + dcdp[m]
- dADP [cytosol] + dUDP [mitochondrion] -> dADP [mitochondrion] + dUDP [cytosol]. dUDP and dADP transport, encoded by ND. GENE_LIST:
Equation: dadp[c] + dudp[m] = dadp[m] + dudp[c]
- dATP [cytosol] + dADP [mitochondrion] -> dATP [mitochondrion] + dADP [cytosol]. dADP and dATP transport, encoded by ND. GENE_LIST:
Equation: dadp[m] + datp[c] = dadp[c] + datp[m]
- dGDP [mitochondrion] + dADP [cytosol] -> dGDP [cytosol] + dADP [mitochondrion]. dGDP and dADP transport, encoded by ND. GENE_LIST:
Equation: dadp[c] + dgdp[m] = dadp[m] + dgdp[c]
- dADP [mitochondrion] + dTTP [cytosol] -> dADP [cytosol] + dTTP [mitochondrion]. dTTP and dADP transport, encoded by ND. GENE_LIST:
Equation: dadp[m] + dttp[c] = dadp[c] + dttp[m]
- dADP [cytosol] + ADP [mitochondrion] -> dADP [mitochondrion] + ADP [cytosol]. dADP and ADP transport, encoded by ND. GENE_LIST:
Equation: adp[m] + dadp[c] = adp[c] + dadp[m]
- dADP [mitochondrion] + dUDP [cytosol] -> dADP [cytosol] + dUDP [mitochondrion]. dUDP and dADP transport, encoded by ND. GENE_LIST:
Equation: dadp[m] + dudp[c] = dadp[c] + dudp[m]
- dADP [cytosol] + dCDP [mitochondrion] -> dADP [mitochondrion] + dCDP [cytosol]. dADP and dCDP transport, encoded by ND. GENE_LIST:
Equation: dadp[c] + dcdp[m] = dadp[m] + dcdp[c]
- dADP [mitochondrion] + dCTP [cytosol] -> dADP [cytosol] + dCTP [mitochondrion]. dADP and dCTP transport, encoded by ND. GENE_LIST:
Equation: dadp[m] + dctp[c] = dadp[c] + dctp[m]
- dADP [mitochondrion] + dGTP [cytosol] -> dADP [cytosol] + dGTP [mitochondrion]. dGTP and dADP transport, encoded by ND. GENE_LIST:
Equation: dadp[m] + dgtp[c] = dadp[c] + dgtp[m]
- dADP [mitochondrion] + dTDP [cytosol] -> dADP [cytosol] + dTDP [mitochondrion]. dTDP and dADP transport, encoded by ND. GENE_LIST:
Equation: dadp[m] + dtdp[c] = dadp[c] + dtdp[m]
- dGTP [cytosol] + dTDP [mitochondrion] -> dGTP [mitochondrion] + dTDP [cytosol]. dTDP and dGTP transport, encoded by ND. GENE_LIST:
Equation: dgtp[c] + dtdp[m] = dgtp[m] + dtdp[c]
- ADP [mitochondrion] + dTDP [cytosol] -> ADP [cytosol] + dTDP [mitochondrion]. dTDP and ADP transport, encoded by ND. GENE_LIST:
Equation: adp[m] + dtdp[c] = adp[c] + dtdp[m]
- dTDP [mitochondrion] + dUTP [cytosol] -> dTDP [cytosol] + dUTP [mitochondrion]. dTDP and dUTP transport, encoded by ND. GENE_LIST:
Equation: dtdp[m] + dutp[c] = dtdp[c] + dutp[m]
- dGDP [mitochondrion] + dTDP [cytosol] -> dGDP [cytosol] + dTDP [mitochondrion]. dTDP and dGDP transport, encoded by ND. GENE_LIST:
Equation: dgdp[m] + dtdp[c] = dgdp[c] + dtdp[m]
- dGDP [cytosol] + dCDP [mitochondrion] -> dGDP [mitochondrion] + dCDP [cytosol]. dGDP and dCDP transport, encoded by ND. GENE_LIST:
Equation: dcdp[m] + dgdp[c] = dcdp[c] + dgdp[m]
- dGDP [mitochondrion] + dCDP [cytosol] -> dGDP [cytosol] + dCDP [mitochondrion]. dGDP and dCDP transport, encoded by ND. GENE_LIST:
Equation: dcdp[c] + dgdp[m] = dcdp[m] + dgdp[c]
- dCDP [mitochondrion] + dUDP [cytosol] -> dCDP [cytosol] + dUDP [mitochondrion]. dUDP and dCDP transport, encoded by ND. GENE_LIST:
Equation: dcdp[m] + dudp[c] = dcdp[c] + dudp[m]
- ATP [mitochondrion] + dCDP [cytosol] -> ATP [cytosol] + dCDP [mitochondrion]. ATP and dCDP transport, encoded by ND. GENE_LIST:
Equation: atp[m] + dcdp[c] = atp[c] + dcdp[m]
- dGTP [cytosol] + dCDP [mitochondrion] -> dGTP [mitochondrion] + dCDP [cytosol]. dGTP and dCDP transport, encoded by ND. GENE_LIST:
Equation: dcdp[m] + dgtp[c] = dcdp[c] + dgtp[m]
- dCDP [cytosol] + dUDP [mitochondrion] -> dCDP [mitochondrion] + dUDP [cytosol]. dUDP and dCDP transport, encoded by ND. GENE_LIST:
Equation: dcdp[c] + dudp[m] = dcdp[m] + dudp[c]
- dCDP [mitochondrion] + dUTP [cytosol] -> dCDP [cytosol] + dUTP [mitochondrion]. dUTP and dCDP transport, encoded by ND. GENE_LIST:
Equation: dcdp[m] + dutp[c] = dcdp[c] + dutp[m]
- dCDP [cytosol] + dTDP [mitochondrion] -> dCDP [mitochondrion] + dTDP [cytosol]. dTDP and dCDP transport, encoded by ND. GENE_LIST:
Equation: dcdp[c] + dtdp[m] = dcdp[m] + dtdp[c]
- dCDP [mitochondrion] + dTTP [cytosol] -> dCDP [cytosol] + dTTP [mitochondrion]. dTTP and dCDP transport, encoded by ND. GENE_LIST:
Equation: dcdp[m] + dttp[c] = dcdp[c] + dttp[m]
- ADP [mitochondrion] + dCDP [cytosol] -> ADP [cytosol] + dCDP [mitochondrion]. ADP and dCDP transport, encoded by ND. GENE_LIST:
Equation: adp[m] + dcdp[c] = adp[c] + dcdp[m]
- dCDP [mitochondrion] + dTDP [cytosol] -> dCDP [cytosol] + dTDP [mitochondrion]. dTDP and dCDP transport, encoded by ND. GENE_LIST:
Equation: dcdp[m] + dtdp[c] = dcdp[c] + dtdp[m]
- dTDP [mitochondrion] + dUDP [cytosol] -> dTDP [cytosol] + dUDP [mitochondrion]. dTDP and dUDP transport, encoded by ND. GENE_LIST:
Equation: dtdp[m] + dudp[c] = dtdp[c] + dudp[m]
- ATP [mitochondrion] + dTDP [cytosol] -> ATP [cytosol] + dTDP [mitochondrion]. dTDP and ATP transport, encoded by ND. GENE_LIST:
Equation: atp[m] + dtdp[c] = atp[c] + dtdp[m]
- dTDP [mitochondrion] + dTTP [cytosol] -> dTDP [cytosol] + dTTP [mitochondrion]. dTDP and dTTP transport, encoded by ND. GENE_LIST:
Equation: dtdp[m] + dttp[c] = dtdp[c] + dttp[m]
- dTDP [cytosol] + dUDP [mitochondrion] -> dTDP [mitochondrion] + dUDP [cytosol]. dTDP and dUDP transport, encoded by ND. GENE_LIST:
Equation: dtdp[c] + dudp[m] = dtdp[m] + dudp[c]

Subsystem: Transport